Transport, Outer Membrane Porin in Escherichia coli str. K-12 substr. MG1655 (part 2 of 2)
Subsystem of EX_glc__D_e10.0-EX_glu__L_e8.33Context_Model (extrevaro/e-merlin), a genome-scale metabolic model of Escherichia coli str. K-12 substr. MG1655. It holds 270 reactions and 7 genes.
The model file names no subsystems; reactions are grouped by the subsystem or pathway that their identifiers have in BiGG, VMH, KEGG or MetaCyc, so a group may be only a fragment of its pathway.

reaction | equation | compartment | EC | gene rule | PMID
GLYC2Ptex: Glycerol-2-phosphate transport via diffusion (extracellular to periplasm) | Glycerol 2-phosphate [extracellular space] <-> Glycerol 2-phosphate [periplasm] | several | - | phoE or ompF or ompN or ompC | -
GLYC3Ptex: Glycerol-3-phosphate transport via diffusion (extracellular to periplasm) | Glycerol 3-phosphate [extracellular space] <-> Glycerol 3-phosphate [periplasm] | several | - | phoE or ompF or ompN or ompC | -
GLYCAtex: D-glycerate transport via diffusion (extracellular to periplasm) | (R)-Glycerate [extracellular space] <-> (R)-Glycerate [periplasm] | several | - | phoE or ompF or ompN or ompC | -
GTPtex: GTP transport via diffusion (extracellular to periplasm) | GTP C10H12N5O14P3 [extracellular space] <-> GTP C10H12N5O14P3 [periplasm] | several | - | phoE or ompF or ompN or ompC | -
H2O2tex: Hydrogen peroxide transport via diffusion (external) | Hydrogen peroxide [extracellular space] <-> Hydrogen peroxide [periplasm] | several | - | phoE or ompF or ompN or ompC | -
H2Otex: H2O transport via diffusion (extracellular to periplasm) | H2O [extracellular space] <-> H2O [periplasm] | several | - | phoE or ompF or ompA or ompG or ompN or ompC or ompL (can also be spontaneous) | -
GLYCLTtex: Glycolate transport via diffusion (extracellular to periplasm) | Glycolate C2H3O3 [extracellular space] <-> Glycolate C2H3O3 [periplasm] | several | - | phoE or ompF or ompN or ompC | -
GLYCtex: Glycerol transport via diffusion (extracellular to periplasm) | Glycerol [extracellular space] <-> Glycerol [periplasm] | several | - | phoE or ompF or ompN or ompC | -
H2Stex: H2s transport via diffusion (extracellular to periplasm) | Hydrogen sulfide [extracellular space] <-> Hydrogen sulfide [periplasm] | several | - | phoE or ompF or ompN or ompC | -
H2tex: Hydrogen transport via diffusion (extracellular to periplasm) | Hydrogen [extracellular space] <-> Hydrogen [periplasm] | several | - | phoE or ompF or ompN or ompC | -
HCINNMtex: 3-hydroxycinnamic acid transport via diffusion (extracellular to periplasm) | 3-hydroxycinnamic acid [extracellular space] <-> 3-hydroxycinnamic acid [periplasm] | several | - | phoE or ompF or ompN or ompC | -
GLYtex: Glycine transport via diffusion (extracellular to periplasm) | Glycine [extracellular space] <-> Glycine [periplasm] | several | - | phoE or ompF or ompN or ompC | -
GMPtex: GMP transport via diffusion (extracellular to periplasm) | GMP C10H12N5O8P [extracellular space] <-> GMP C10H12N5O8P [periplasm] | several | - | phoE or ompF or ompN or ompC | -
HG2tex: Mercury (Hg+2) transport via diffusion (extracellular to periplasm) | Mercury charged 2 Hg [extracellular space] <-> Mercury charged 2 Hg [periplasm] | several | - | phoE or ompF or ompN or ompC | -
HIStex: L-histidine transport via diffusion (extracellular to periplasm) | L-Histidine [extracellular space] <-> L-Histidine [periplasm] | several | - | phoE or ompF or ompN or ompC | -
HOMtex: L-homoserine transport via diffusion (extracellular to periplasm) | L-Homoserine [extracellular space] <-> L-Homoserine [periplasm] | several | - | phoE or ompF or ompN or ompC | -
GSNtex: Guanosine transport via diffusion (extracellular to periplasm) | Guanosine [extracellular space] <-> Guanosine [periplasm] | several | - | phoE or ompF or ompN or ompC | -
GTHOXtex: Glutathione (ox) transport via diffusion (extracellular to periplasm) | Oxidized glutathione [extracellular space] <-> Oxidized glutathione [periplasm] | several | - | phoE or ompF or ompN or ompC | -
HPPPNtex: 3-(3-hydroxyphenyl)propionate transport via diffusion (extracellular to periplasm) | 3-(3-hydroxy-phenyl)propionate [extracellular space] <-> 3-(3-hydroxy-phenyl)propionate [periplasm] | several | - | phoE or ompF or ompN or ompC | -
GTHRDtex: Glutathione transport via diffusion (extracellular to periplasm) | Reduced glutathione [extracellular space] <-> Reduced glutathione [periplasm] | several | - | phoE or ompF or ompN or ompC | -
HXAtex: Hexanoate transport via diffusion (extracellular to periplasm) | Hexanoate (n-C6:0) [extracellular space] <-> Hexanoate (n-C6:0) [periplasm] | several | - | phoE or ompF or ompN or ompC | -
ISETACtex: Isethionate transport via diffusion (extracellular to periplasm) | Isethionic acid [extracellular space] <-> Isethionic acid [periplasm] | several | - | phoE or ompF or ompN or ompC | -
HYXNtex: Hypoxanthine transport via diffusion (extracellular to periplasm) | Hypoxanthine [extracellular space] <-> Hypoxanthine [periplasm] | several | - | phoE or ompF or ompN or ompC | -
Htex: Proton transport via diffusion (extracellular to periplasm) | H+ [extracellular space] <-> H+ [periplasm] | several | - | phoE or ompF or ompN or ompC | -
Ktex: Potassium transport via diffusion (extracellular to periplasm) | Potassium [extracellular space] <-> Potassium [periplasm] | several | - | phoE or ompF or ompN or ompC | -
L_LACtex: L-lactate transport via diffusion (extracellular to periplasm) | L-Lactate [extracellular space] <-> L-Lactate [periplasm] | several | - | phoE or ompF or ompN or ompC | -
LALADGLUtex: L-alanyl-D-glutamate transport via diffusion (extracellular to periplasm) | L-alanine-D-glutamate [extracellular space] <-> L-alanine-D-glutamate [periplasm] | several | - | phoE or ompF or ompN or ompC | -
IDONtex: L-idonate transport via diffusion (extracellular to periplasm) | L-Idonate [extracellular space] <-> L-Idonate [periplasm] | several | - | phoE or ompF or ompN or ompC | -
LIPOtex: Lipoate transport via diffusion (extracellular to periplasm) | Lipoate [extracellular space] <-> Lipoate [periplasm] | several | - | phoE or ompF or ompN or ompC | -
LALALGLUtex: L-alanyl-L-glutamate transport via diffusion (extracellular to periplasm) | L-alanine-L-glutamate [extracellular space] <-> L-alanine-L-glutamate [periplasm] | several | - | phoE or ompF or ompN or ompC | -
ILEtex: L-isoleucine transport via diffusion (extracellular to periplasm) | L-Isoleucine [extracellular space] <-> L-Isoleucine [periplasm] | several | - | phoE or ompF or ompN or ompC | -
IMPtex: IMP transport via diffusion (extracellular to periplasm) | IMP C10H11N4O8P [extracellular space] <-> IMP C10H11N4O8P [periplasm] | several | - | phoE or ompF or ompN or ompC | -
INDOLEtex: Indole transport via diffusion (extracellular to periplasm) | Indole [extracellular space] <-> Indole [periplasm] | several | - | phoE or ompF or ompN or ompC | -
INSTtex: Inositol transport via diffusion (extracellular to periplasm) | Myo-Inositol [extracellular space] <-> Myo-Inositol [periplasm] | several | - | phoE or ompF or ompN or ompC | -
LCTStex: Lactose transport via diffusion (extracellular to periplasm) | Lactose C12H22O11 [extracellular space] <-> Lactose C12H22O11 [periplasm] | several | - | phoE or ompF or ompN or ompC | -
LEUtex: L-leucine transport via diffusion (extracellular to periplasm) | L-Leucine [extracellular space] <-> L-Leucine [periplasm] | several | - | phoE or ompF or ompN or ompC | -
LYStex: L-lysine transport via diffusion (extracellular to periplasm) | L-Lysine [extracellular space] <-> L-Lysine [periplasm] | several | - | phoE or ompF or ompN or ompC | -
LYXtex: L-Lyxose transport via diffusion (extracellular to periplasm) | L-Lyxose [extracellular space] <-> L-Lyxose [periplasm] | several | - | phoE or ompF or ompN or ompC | -
MALDtex: D-Malate transport via diffusion (extracellular to periplasm) | D-Malate [extracellular space] <-> D-Malate [periplasm] | several | - | phoE or ompF or ompN or ompC | -
MELIBtex: Melibiose transport via diffusion (extracellular to periplasm) | Melibiose C12H22O11 [extracellular space] <-> Melibiose C12H22O11 [periplasm] | several | - | phoE or ompF or ompN or ompC | -
MEOHtex: Methanol transport via diffusion (extracellular to periplasm) | Methanol [extracellular space] <-> Methanol [periplasm] | several | - | phoE or ompF or ompN or ompC | -
METDtex: D-methionine transport via diffusion (extracellular to periplasm) | D-Methionine [extracellular space] <-> D-Methionine [periplasm] | several | - | phoE or ompF or ompN or ompC | -
METSOX1tex: L-methionine S-oxide diffusion (extracellular) | L-Methionine Sulfoxide [extracellular space] <-> L-Methionine Sulfoxide [periplasm] | several | - | phoE or ompF or ompN or ompC | -
MALtex: Malate transport via diffusion (extracellular to periplasm) | L-Malate [extracellular space] <-> L-Malate [periplasm] | several | - | phoE or ompF or ompN or ompC | -
METSOX2tex: L-methionine R-oxide diffusion (extracellular) | L-methionine-R-sulfoxide [extracellular space] <-> L-methionine-R-sulfoxide [periplasm] | several | - | phoE or ompF or ompN or ompC | -
MAN6Ptex: Mannose 6-phosphate transport via diffusion (extracellular to periplasm) | D-Mannose 6-phosphate [extracellular space] <-> D-Mannose 6-phosphate [periplasm] | several | - | phoE or ompF or ompN or ompC | -
MANGLYCtex: 2-O-alpha-mannosyl-D-glycerate transport via diffusion (extracellular to periplasm) | 2(alpha-D-Mannosyl)-D-glycerate [extracellular space] <-> 2(alpha-D-Mannosyl)-D-glycerate [periplasm] | several | - | phoE or ompF or ompN or ompC | -
METtex: L-methionine transport via diffusion (extracellular to periplasm) | L-Methionine [extracellular space] <-> L-Methionine [periplasm] | several | - | phoE or ompF or ompN or ompC | -
MANtex: D-mannose transport via diffusion (extracellular to periplasm) | D-Mannose [extracellular space] <-> D-Mannose [periplasm] | several | - | phoE or ompF or ompN or ompC | -
MG2tex: Magnesium (Mg+2) transport via diffusion (extracellular to periplasm) | Magnesium [extracellular space] <-> Magnesium [periplasm] | several | - | phoE or ompF or ompN or ompC | -
MINCYCtex: Minocycline transport via diffusion (extracellular to periplasm) | Minocycline [extracellular space] <-> Minocycline [periplasm] | several | - | phoE or ompF or ompN or ompC | -
MMETtex: S-methyl-L-methionine transport via diffusion (extracellular to periplasm) | S-Methyl-L-methionine [extracellular space] <-> S-Methyl-L-methionine [periplasm] | several | - | phoE or ompF or ompN or ompC | -
MOBDtex: Molybdate transport via diffusion (extracellular to periplasm) | Molybdate [extracellular space] <-> Molybdate [periplasm] | several | - | phoE or ompF or ompN or ompC | -
MNLtex: Mannitol transport via diffusion (extracellular to periplasm) | D-Mannitol [extracellular space] <-> D-Mannitol [periplasm] | several | - | phoE or ompF or ompN or ompC | -
MNtex: Manganese (Mn+2) transport via diffusion (extracellular to periplasm) | Manganese [extracellular space] <-> Manganese [periplasm] | several | - | phoE or ompF or ompN or ompC | -
NH4tex: Ammonia transport via diffusion (extracellular to periplasm) | Ammonium [extracellular space] <-> Ammonium [periplasm] | several | - | phoE or ompF or ompN or ompC | -
MSO3tex: Methanesulfonate transport via diffusion (extracellular to periplasm) | Methanesulfonate [extracellular space] <-> Methanesulfonate [periplasm] | several | - | phoE or ompF or ompN or ompC | -
N2Otex: Nitrious oxide transport via diffusion (extracellular to periplasm) | Nitrous oxide [extracellular space] <-> Nitrous oxide [periplasm] | several | - | phoE or ompF or ompN or ompC | -
NI2tex: Nickel transport via diffusion (extracellular to periplasm) | Nickel [extracellular space] <-> Nickel [periplasm] | several | - | phoE or ompF or ompN or ompC | -
NACtex: Nicotinic acid transport via diffusion (extracellular to periplasm) | Nicotinate [extracellular space] <-> Nicotinate [periplasm] | several | - | phoE or ompF or ompN or ompC | -
NMNtex: NMN transport via diffusion (extracellular to periplasm) | NMN C11H14N2O8P [extracellular space] <-> NMN C11H14N2O8P [periplasm] | several | - | phoE or ompF or ompN or ompC | -
NO2tex: Nitrite transport via diffusion (extracellular to periplasm) | Nitrite [extracellular space] <-> Nitrite [periplasm] | several | - | phoE or ompF or ompN or ompC | -
NO3tex: Nitrate transport via diffusion (extracellular to periplasm) | Nitrate [extracellular space] <-> Nitrate [periplasm] | several | - | phoE or ompF or ompN or ompC | -
NAtex: Sodium transport via diffusion (extracellular to periplasm) | Sodium [extracellular space] <-> Sodium [periplasm] | several | - | phoE or ompF or ompN or ompC | -
NOtex: Nitric oxide transport via diffusion (extracellular to periplasm) | Nitric oxide [extracellular space] <-> Nitric oxide [periplasm] | several | - | phoE or ompF or ompN or ompC | -
ORNtex: Ornithine transport via diffusion (extracellular to periplasm) | Ornithine [extracellular space] <-> Ornithine [periplasm] | several | - | phoE or ompF or ompN or ompC | -
OROTtex: Orotate transport via diffusion (extracellular to periplasm) | Orotate C5H3N2O4 [extracellular space] <-> Orotate C5H3N2O4 [periplasm] | several | - | phoE or ompF or ompN or ompC | -
PACALDtex: Phenethylacetaldehyde transport via diffusion (extracellular to periplasm) | Phenylacetaldehyde [extracellular space] <-> Phenylacetaldehyde [periplasm] | several | - | phoE or ompF or ompN or ompC | -
O2Stex: Superoxide anion transport via diffusion (extracellular to periplasm) | Superoxide anion [extracellular space] <-> Superoxide anion [periplasm] | several | - | phoE or ompF or ompN or ompC | -
O2tex: Oxygen transport via diffusion (extracellular to periplasm) | O2 [extracellular space] <-> O2 [periplasm] | several | - | phoE or ompF or ompN or ompC | -
OCTAtex: Octanoate transport via diffusion (extracellular to periplasm) | Octanoate (n-C8:0) [extracellular space] <-> Octanoate (n-C8:0) [periplasm] | several | - | phoE or ompF or ompN or ompC | -
PEAMNtex: Phenethylamine transport via diffusion (extracellular to periplasm) | Phenethylamine [extracellular space] <-> Phenethylamine [periplasm] | several | - | phoE or ompF or ompN or ompC | -
PHEtex: L-phenylalanine transport via diffusion (extracellular to periplasm) | L-Phenylalanine [extracellular space] <-> L-Phenylalanine [periplasm] | several | - | phoE or ompF or ompN or ompC | -
PItex: Phosphate transport via diffusion (extracellular to periplasm) | Phosphate [extracellular space] <-> Phosphate [periplasm] | several | - | phoE or ompF or ompN or ompC | -
PNTOtex: Pantothenate transport via diffusion (extracellular to periplasm) | (R)-Pantothenate [extracellular space] <-> (R)-Pantothenate [periplasm] | several | - | phoE or ompF or ompN or ompC | -
PPALtex: Propanal transport via diffusion (extracellular to periplasm) | Propanal [extracellular space] <-> Propanal [periplasm] | several | - | phoE or ompF or ompN or ompC | -
PPAtex: Propionate transport via diffusion | Propionate (n-C3:0) [extracellular space] <-> Propionate (n-C3:0) [periplasm] | several | - | phoE or ompF or ompN or ompC | -
PYDXtex: Pyridoxal transport via diffusion (extracellular) | Pyridoxal [extracellular space] <-> Pyridoxal [periplasm] | several | - | phoE or ompF or ompN or ompC | -
PPPNtex: 3-phenylpropionate transport via diffusion (extracellular to periplasm) | Phenylpropanoate [extracellular space] <-> Phenylpropanoate [periplasm] | several | - | phoE or ompF or ompN or ompC | -
PPTtex: Phosphonate transport via diffusion (extracellular to periplasm) | Phosphonate [extracellular space] <-> Phosphonate [periplasm] | several | - | phoE or ompF or ompN or ompC | -
PROGLYtex: L-Prolinylglycine transport via diffusion (extracellular to periplasm) | L-Prolinylglycine [extracellular space] <-> L-Prolinylglycine [periplasm] | several | - | phoE or ompF or ompN or ompC | -
PROtex: L-proline transport via diffusion (extracellular to periplasm) | L-Proline [extracellular space] <-> L-Proline [periplasm] | several | - | phoE or ompF or ompN or ompC | -
PSCLYStex: Psicoselysine transporter via diffusion (extracellular) | Psicoselysine [extracellular space] <-> Psicoselysine [periplasm] | several | - | phoE or ompF or ompN or ompC | -
SBTtex: D-sorbitol transport via diffusion (extracellular to periplasm) | D-Sorbitol [extracellular space] <-> D-Sorbitol [periplasm] | several | - | phoE or ompF or ompN or ompC | -
PSERtex: Phospho-L-serine transport via diffusion (extracellular to periplasm) | O-Phospho-L-serine [extracellular space] <-> O-Phospho-L-serine [periplasm] | several | - | phoE or ompF or ompN or ompC | -
SELtex: Selenate transport via diffusion (extracellular to periplasm) | Selenate [extracellular space] <-> Selenate [periplasm] | several | - | phoE or ompF or ompN or ompC | -
PYRtex: Pyruvate transport via diffusion (extracellular to periplasm) | Pyruvate [extracellular space] <-> Pyruvate [periplasm] | several | - | phoE or ompF or ompN or ompC | -
SERtex: L-serine transport via diffusion (extracellular to periplasm) | L-Serine [extracellular space] <-> L-Serine [periplasm] | several | - | phoE or ompF or ompN or ompC | -
PTRCtex: Putrescine transport via diffusion (extracellular to periplasm) | Putrescine [extracellular space] <-> Putrescine [periplasm] | several | - | phoE or ompF or ompN or ompC | -
QUIN2tex: Quinate transport via diffusion (extracellular to periplasm) | Quinate [extracellular space] <-> Quinate [periplasm] | several | - | phoE or ompF or ompN or ompC | -
SKMtex: Shikimate transport via diffusion (extracellular to periplasm) | Shikimate [extracellular space] <-> Shikimate [periplasm] | several | - | phoE or ompF or ompN or ompC | -
SLNTtex: Selenite transport via diffusion (extracellular to periplasm) | Selenite [extracellular space] <-> Selenite [periplasm] | several | - | phoE or ompF or ompN or ompC | -
SO2tex: SO2 transport via diffusion (extracellular to periplasm) | Sulfur dioxide [extracellular space] <-> Sulfur dioxide [periplasm] | several | - | phoE or ompF or ompN or ompC | -
SO3tex: Sulfite transport via diffusion (extracellular to periplasm) | Sulfite [extracellular space] <-> Sulfite [periplasm] | several | - | phoE or ompF or ompN or ompC | -
SO4tex: Sulfate transport via diffusion (extracellular to periplasm) | Sulfate [extracellular space] <-> Sulfate [periplasm] | several | - | phoE or ompF or ompN or ompC | -
PYDAMtex: Pyridoxamine transport via diffusion (extracellular) | Pyridoxamine [extracellular space] <-> Pyridoxamine [periplasm] | several | - | phoE or ompF or ompN or ompC | -
PYDXNtex: Pyridoxine transport via diffusion (extracellular) | Pyridoxine [extracellular space] <-> Pyridoxine [periplasm] | several | - | phoE or ompF or ompN or ompC | -
SPMDtex: Spermidine transport via diffusion (extracellular to periplasm) | Spermidine [extracellular space] <-> Spermidine [periplasm] | several | - | phoE or ompF or ompN or ompC | -
THMtex: Thiamine transport via diffusion (extracellular to periplasm) | Thiamin [extracellular space] <-> Thiamin [periplasm] | several | - | phoE or ompF or ompN or ompC | -
THRPtex: Phospho-L-threonine transport via diffusion (extracellular to periplasm) | L-Threonine O-3-phosphate [extracellular space] <-> L-Threonine O-3-phosphate [periplasm] | several | - | phoE or ompF or ompN or ompC | -
SUCCtex: Succinate transport via diffusion (extracellular to periplasm) | Succinate [extracellular space] <-> Succinate [periplasm] | several | - | phoE or ompF or ompN or ompC | -
THRtex: L-threonine transport via diffusion (extracellular to periplasm) | L-Threonine [extracellular space] <-> L-Threonine [periplasm] | several | - | phoE or ompF or ompN or ompC | -
SUCRtex: Sucrose transport transport via diffusion (extracellular to periplasm) | Sucrose C12H22O11 [extracellular space] <-> Sucrose C12H22O11 [periplasm] | several | - | phoE or ompF or ompN or ompC | -
THYMtex: Thymine transport via diffusion (extracellular to periplasm) | Thymine C5H6N2O2 [extracellular space] <-> Thymine C5H6N2O2 [periplasm] | several | - | phoE or ompF or ompN or ompC | -
R5Ptex: Ribose 5-phosphate transport via diffusion (extracellular to periplasm) | Alpha-D-Ribose 5-phosphate [extracellular space] <-> Alpha-D-Ribose 5-phosphate [periplasm] | several | - | phoE or ompF or ompN or ompC | -
TMAOtex: Trimethylamine N-oxide transport via diffusion (extracellular to periplasm) | Trimethylamine N-oxide [extracellular space] <-> Trimethylamine N-oxide [periplasm] | several | - | phoE or ompF or ompN or ompC | -
SULFACtex: Sulfoaceate transport via diffusion (extracellular to periplasm) | Sulfoacetate [extracellular space] <-> Sulfoacetate [periplasm] | several | - | phoE or ompF or ompN or ompC | -
TARTRDtex: D-tartrate transport via diffusion (extracellular to periplasm) | D-tartrate [extracellular space] <-> D-tartrate [periplasm] | several | - | phoE or ompF or ompN or ompC | -
TMAtex: Trimethylamine transport via diffusion (extracellular to periplasm) | Trimethylamine [extracellular space] <-> Trimethylamine [periplasm] | several | - | phoE or ompF or ompN or ompC | -
TARTRtex: Tartrate transport via diffusion (extracellular to periplasm) | L-tartrate [extracellular space] <-> L-tartrate [periplasm] | several | - | phoE or ompF or ompN or ompC | -
TAURtex: Taurine transport via diffusion (extracellular to periplasm) | Taurine C2H7NO3S [extracellular space] <-> Taurine C2H7NO3S [periplasm] | several | - | phoE or ompF or ompN or ompC | -
TCYNTtex: Thiocyanate transport via diffusion (extracellular to periplasm) | Thiocyanate [extracellular space] <-> Thiocyanate [periplasm] | several | - | phoE or ompF or ompN or ompC | -
TREtex: Trehalose transport via diffusion (extracellular to periplasm) | Trehalose [extracellular space] <-> Trehalose [periplasm] | several | - | phoE or ompF or ompN or ompC | -
THMDtex: Thymidine transport via diffusion (extracellular to periplasm) | Thymidine C10H14N2O5 [extracellular space] <-> Thymidine C10H14N2O5 [periplasm] | several | - | phoE or ompF or ompN or ompC | -
TRPtex: L-tryptophan transport via diffusion (extracellular to periplasm) | L-Tryptophan [extracellular space] <-> L-Tryptophan [periplasm] | several | - | phoE or ompF or ompN or ompC | -
TSULtex: Thiosulfate transport via diffusion (extracellular to periplasm) | Thiosulfate [extracellular space] <-> Thiosulfate [periplasm] | several | - | phoE or ompF or ompN or ompC | -
TTRCYCtex: Tetracycline transport via diffusion (extracellular to periplasm) | Tetracycline [extracellular space] <-> Tetracycline [periplasm] | several | - | phoE or ompF or ompN or ompC | -
TYMtex: Tyramine transport via diffusion (extracellular to periplasm) | Tyramine [extracellular space] <-> Tyramine [periplasm] | several | - | phoE or ompF or ompN or ompC | -
TYRPtex: Phopho-L-tyrosine transport via diffusion (extracellular to periplasm) | Phosphotyrosine [extracellular space] <-> Phosphotyrosine [periplasm] | several | - | phoE or ompF or ompN or ompC | -
TYRtex: L-tyrosine transport via diffusion (extracellular to periplasm) | L-Tyrosine [extracellular space] <-> L-Tyrosine [periplasm] | several | - | phoE or ompF or ompN or ompC | -
TUNGStex: Tungstate transport via diffusion (extracellular to periplasm) | Tungstate [extracellular space] <-> Tungstate [periplasm] | several | - | phoE or ompF or ompN or ompC | -
UACGAMtex: UDP-N-acetyl-D-glucosamine transport via diffusion (extracellular to periplasm) | UDP-N-acetyl-D-glucosamine [extracellular space] <-> UDP-N-acetyl-D-glucosamine [periplasm] | several | - | phoE or ompF or ompN or ompC | -
VALtex: L-valine transport via diffusion (extracellular to periplasm) | L-Valine [extracellular space] <-> L-Valine [periplasm] | several | - | phoE or ompF or ompN or ompC | -
UDPACGALtex: UDP-N-acetyl-D-galactosamine transport via diffusion (extracellular to periplasm) | UDP-N-acetyl-D-galactosamine [extracellular space] <-> UDP-N-acetyl-D-galactosamine [periplasm] | several | - | phoE or ompF or ompN or ompC | -
UDPGALtex: UDPgalactose transport via diffusion (extracellular to periplasm) | UDPgalactose [extracellular space] <-> UDPgalactose [periplasm] | several | - | phoE or ompF or ompN or ompC | -
XANtex: Xanthine transport via diffusion (extracellular to periplasm) | Xanthine [extracellular space] <-> Xanthine [periplasm] | several | - | phoE or ompF or ompN or ompC | -
XMPtex: XMP transport via diffusion (extracellular to periplasm) | Xanthosine 5'-phosphate [extracellular space] <-> Xanthosine 5'-phosphate [periplasm] | several | - | phoE or ompF or ompN or ompC | -
XTSNtex: Xanthosine transport via diffusion (extracellular to periplasm) | Xanthosine [extracellular space] <-> Xanthosine [periplasm] | several | - | phoE or ompF or ompN or ompC | -
RIBtex: Ribose transport via diffusion (extracellular to periplasm) | D-Ribose [extracellular space] <-> D-Ribose [periplasm] | several | - | phoE or ompF or ompN or ompC | -
UDPGLCURtex: UDP-D-glucuronate transport via diffusion (extracellular to periplasm) | UDP-D-glucuronate [extracellular space] <-> UDP-D-glucuronate [periplasm] | several | - | phoE or ompF or ompN or ompC | -
XYLUtex: L-xylulose transport via diffusion (extracellular to periplasm) | L-Xylulose [extracellular space] <-> L-Xylulose [periplasm] | several | - | phoE or ompF or ompN or ompC | -
UDPGtex: UDPglucose transport via diffusion (extracellular to periplasm) | UDPglucose [extracellular space] <-> UDPglucose [periplasm] | several | - | phoE or ompF or ompN or ompC | -
XYLtex: D-xylose transport via diffusion (extracellular to periplasm) | D-Xylose [extracellular space] <-> D-Xylose [periplasm] | several | - | phoE or ompF or ompN or ompC | -
Zn2tex: Zinc (Zn+2) transport via diffusion (extracellular to periplasm) | Zinc [extracellular space] <-> Zinc [periplasm] | several | - | phoE or ompF or ompN or ompC | -
RMNtex: L-rhamnose transport via diffusion (extracellular to periplasm) | L-Rhamnose [extracellular space] <-> L-Rhamnose [periplasm] | several | - | phoE or ompF or ompN or ompC | -
UMPtex: UMP transport via diffusion (extracellular to periplasm) | UMP C9H11N2O9P [extracellular space] <-> UMP C9H11N2O9P [periplasm] | several | - | phoE or ompF or ompN or ompC | -
URAtex: Uracil transport via diffusion (extracellular to periplasm) | Uracil [extracellular space] <-> Uracil [periplasm] | several | - | phoE or ompF or ompN or ompC | -
UREAtex: Urea transport via diffusion (extracellular to periplasm) | Urea CH4N2O [extracellular space] <-> Urea CH4N2O [periplasm] | several | - | phoE or ompF or ompN or ompC | -